Pseudomonas_aeruginosa_F34365_SEED_model (liaochen1988/Source_code_for_Pseudomonas_Metabolomics_Paper): Amino sugar and nucleotide sugar metabolism
Organism: Pseudomonas aeruginosa
10 reactions and 11 genes.
The model file names no subsystems; reactions are grouped by the subsystem or pathway that their identifiers have in BiGG, VMH, KEGG or MetaCyc, so a group may be only a fragment of its pathway.

reaction | equation | compartment | EC | gene rule | PMID
rxn01750_c0: CDPglucose 4,6-hydro-lyase | CDP-glucose => H2O + CDP-4-dehydro-6-deoxy-D-glucose | cytosol_0 | 4.2.1.45 | fig|287.6616.peg.5592 | -
rxn01484_c0: N-Acetyl-D-glucosamine-6-phosphate amidohydrolase | H2O + N-Acetyl-D-glucosamine 6-phosphate <=> Acetate + D-Glucosamine phosphate | cytosol_0 | 3.5.1.25 | fig|287.6616.peg.1278 | -
rxn00552_c0: D glucosamine 6 phosphate aminohydrolase ketol isomerizing | H2O + D-Glucosamine phosphate => NH3 + D-fructose-6-phosphate | cytosol_0 | 3.5.99.6 | fig|287.6616.peg.1277 | -
rxn01485_c0: D-Glucosamine 1-phosphate 1,6-phosphomutase | D-Glucosamine1-phosphate <=> D-Glucosamine phosphate | cytosol_0 | 5.4.2.10 | fig|287.6616.peg.5226 | -
rxn01506_c0: N-Acetyl-D-glucosamine 6-phosphate 2-epimerase | N-Acetyl-D-glucosamine 6-phosphate <=> N-Acetylmannosamine 6-phosphate | cytosol_0 | 5.1.3.9 | fig|287.6616.peg.4110 | -
rxn02285_c0: UDP-N-acetylmuramate:NADP+ oxidoreductase | NADP + UDP-MurNAc <=> NADPH + H+ + UDP-N-acetylglucosamine enolpyruvate | cytosol_0 | 1.1.1.158, 1.3.1.98 | fig|287.6616.peg.2091 | -
rxn00461_c0: Phosphoenolpyruvate UDP N acetyl D glucosamine 1 carboxyvinyl transferase | UDP-N-acetylglucosamine + Phosphoenolpyruvate <=> Phosphate + UDP-N-acetylglucosamine enolpyruvate | cytosol_0 | 2.5.1.7 | fig|287.6616.peg.4864 | -
rxn03638_c0: Acetyl-CoA:D-glucosamine-1-phosphate N-acetyltransferase | Acetyl-CoA + D-Glucosamine1-phosphate => CoA + H+ + N-Acetyl-D-glucosamine1-phosphate | cytosol_0 | 2.3.1.157 | fig|287.6616.peg.6082 and fig|287.6616.peg.6082 | -
rxn00293_c0: UTP:N-acetyl-alpha-D-glucosamine-1-phosphate uridylyltransferase | UTP + N-Acetyl-D-glucosamine1-phosphate <=> PPi + UDP-N-acetylglucosamine | cytosol_0 | 2.7.7.23 | fig|287.6616.peg.6082 and fig|287.6616.peg.6082 | -
rxn00295_c0: UDP-N-acetyl-D-glucosamine 4-epimerase | UDP-N-acetylglucosamine <=> UDP-N-acetyl-D-galactosamine | cytosol_0 | 5.1.3.2, 5.1.3.7 | fig|287.6616.peg.1920 or fig|287.6616.peg.893 or fig|287.6616.peg.3906 | -

Genes: fig|287.6616.peg.5592, fig|287.6616.peg.1920, fig|287.6616.peg.893, fig|287.6616.peg.3906, fig|287.6616.peg.1278, fig|287.6616.peg.1277, fig|287.6616.peg.4110, fig|287.6616.peg.2091, fig|287.6616.peg.4864, fig|287.6616.peg.6082, fig|287.6616.peg.5226